KBase model GCF_000219805.1: Benzoate degradation
Organism: Weissella koreensis KACC 15510
4 reactions and 2 genes.
The model file names no subsystems; reactions are grouped by the subsystem or pathway that their identifiers have in BiGG, VMH, KEGG or MetaCyc, so a group may be only a fragment of its pathway.

- H+ + 4-Carboxymuconolactone => CO2 + 3-oxoadipate-enol-lactone in the cytosol. 4-Carboxymuconolactone carboxy-lyase (EC 4.1.1.44), encoded by WKK_RS03775. KEGG R03470.
- 2-Hydroxymuconate => 4-Oxalocrotonate in the cytosol. 4-oxalocrotonate tautomerase (EC 5.3.2.-, 5.3.2.6), encoded by WKK_RS00730. KEGG R03966.
- H2O + NAD + Protocatechuate => NADH + O2 + H+ + 4-Hydroxybenzoate in the cytosol. 4-hydroxybenzoate,NADH:oxygen oxidoreductase (3-hydroxylating) (EC 1.14.13.33), no gene assigned. KEGG R01296.
- H+ + Protocatechuate => CO2 + Catechol in the cytosol. 3,4-dihydroxybenzoate carboxy-lyase (catechol-forming) (EC 4.1.1.63), no gene assigned. KEGG R00822.

Genes: WKK_RS03775, WKK_RS00730